Polyketide sugar unit biosynthesis - Burkholderia thailandensis 2002721723
KEGG pathway btq00523
Organism: Burkholderia thailandensis 2002721723 (Prokaryotes > Bacteria > Betaproteobacteria > Burkholderia)
The steps and any description are KEGG's general ones. This genome's genes are matched to them by orthology.
Class: Metabolism > Metabolism of terpenoids and polyketides

dTDP-L-Rha biosynthesis, Glc-1P => dTDP-L-Rha (module M00793, complete in this genome):
Step 1: D-Glucose 1-phosphate => dTDP-glucose. dTTP + D-Glucose 1-phosphate <=> Diphosphate + dTDP-glucose (R02328, EC 2.7.7.24). Catalysed by glucose-1-phosphate thymidylyltransferase: rfbA (BTQ_2452).
Step 2: dTDP-glucose => dTDP-4-oxo-6-deoxy-D-glucose. dTDP-glucose <=> dTDP-4-oxo-6-deoxy-D-glucose + H2O (R06513, EC 4.2.1.46). Catalysed by dTDP-glucose 4,6-dehydratase: rfbB (BTQ_2453).
Step 3: dTDP-4-oxo-6-deoxy-D-glucose <=> dTDP-4-dehydro-beta-L-rhamnose (R06514, EC 5.1.3.13). Catalysed by dTDP-4-dehydrorhamnose 3,5-epimerase: rfbC (BTQ_2451).
Step 4: dTDP-4-dehydro-beta-L-rhamnose => dTDP-L-rhamnose. dTDP-L-rhamnose + NADP+ <=> dTDP-4-dehydro-beta-L-rhamnose + NADPH + H+ (R02777, EC 1.1.1.133). Catalysed by dTDP-4-dehydrorhamnose reductase: rfbD (BTQ_2450).

Further reactions:
dTDP-6-deoxy-beta-L-talose <=> dTDP-L-rhamnose (R10279, EC 5.1.3.25). Catalysed by dTDP-L-rhamnose 4-epimerase: BTQ_2446.

Modules complete in this genome:
dTDP-L-Rha biosynthesis, Glc-1P => dTDP-L-Rha (M00793)
